iLB1027_lipid (pwendering/respiration_modelling): Glycolysis/Gluconeogenesis/Entner-Doudoroff pathway
Organism: an organism or community that the file does not name
27 reactions and 40 genes.

1. Phosphoglucomutase (PGM_c), EC 5.4.2.2
   D-Glucose 1-phosphate <-> D-Glucose 6-phosphate  (cytoplasm)
   Genes: 305281
   KEGG R08639
   Note: Cytosolic interconversion between beta G1P and beta G6P. Based on sequence homology. Info in DOI: 10.1371/journal.pone.0001426.

2. Glucose-6-phosphate isomerase (PGI_c), EC 5.3.1.9
   D-Glucose 6-phosphate <-> D-Fructose 6-phosphate  (cytoplasm)
   Genes: (301207) or (305326)
   KEGG R02740
   Note: Cytosolic G-6-P conversion to F-6-P. Info on gene annotation in: doi:10.1371/journal.pone.0001426. Upregulated during dark.

3. 6-phosphofructokinase (PFK_c), EC 2.7.1.11
   ATP + D-Fructose 6-phosphate -> H+ + ADP + D-Fructose 1,6-bisphosphate  (cytoplasm)
   Genes: (309441) or (302463) or (307263) or (307399)
   KEGG R00756
   Note: Cytosolic PFK reaction. Conflicting compartmentalization; 309441 and 302463 have weak ER targeting presequences but lack a plastid targeting motif.

4. beta-D-Fructose 1,6-bisphosphate 1-phosphohydrolase, cytosolic (FBP_c), EC 3.1.3.11
   H2O + D-Fructose 1,6-bisphosphate -> Phosphate + D-Fructose 6-phosphate  (cytoplasm)
   Genes: 303043
   KEGG R04780
   Note: Cytosolic F16BP -> F6P. Info on gene annotation and expression in: doi:10.1371/journal.pone.0001426. Part of multiple pathways. EST evidence genes.

5. Pyrophosphate-fructose 6-phosphate 1-phosphotransferase (PFP_c), EC 2.7.1.90
   Diphosphate + D-Fructose 6-phosphate <-> H+ + Phosphate + D-Fructose 1,6-bisphosphate  (cytoplasm)
   Genes: 307263
   KEGG R02073
   Note: Upregulated at dusk: doi:10.1371/journal.pone.0001426.

6. fructose-bisphosphate aldolase_cytosolic (FBA_c), EC 4.1.2.13
   D-Fructose 1,6-bisphosphate <-> D-Glyceraldehyde 3-phosphate + Dihydroxyacetone phosphate  (cytoplasm)
   Genes: (300847) or (306523)
   KEGG R01068
   Note: Cytosolic FBA reaction. doi:10.1093/molbev/msr223, doi:10.1371/journal.pone.0001426 and doi:10.1007/s00294-005-0033-2. Upregulated during light.

7. triose-phosphate isomerase_cytosolic (TPI_c), EC 5.3.1.1
   D-Glyceraldehyde 3-phosphate <-> Dihydroxyacetone phosphate  (cytoplasm)
   Genes: 308500
   KEGG R01015
   Note: Cytosolic TPI reaction. Slight upregulation during light.

8. glyceraldehyde 3-phosphate dehydrogenase (NAD) (GAPDH_c), EC 1.2.1.12
   H+ + NADH + 3-Phospho-D-glyceroyl phosphate <-> Phosphate + NAD+ + D-Glyceraldehyde 3-phosphate  (cytoplasm)
   Genes: (306654) or (308724) or (303125)
   KEGG R01061
   Note: Cytoplasmic GAPDH reaction. Might be mitochondrial. Mol. Biol. Evol. 17(2):213-223. 2000; doi:10.1371/journal.pone.0001426. Upregulated during dusk.

9. Phosphoglucomutase, chloroplast (PGM_h), EC 5.4.2.2
   D-Glucose 1-phosphate <-> D-Glucose 6-phosphate  (chloroplast)
   Genes: (301371) or (300708)
   KEGG R08639
   Note: Plastid/chloroplastic interconversion between alpha G1P and alpha G6P. Based on sequence homology. Info in DOI: 10.1371/journal.pone.0001426. Upregulated during dark, downregulated by light.

10. Glucose-6-phosphate isomerase, chloroplast (PGI_h), EC 5.3.1.9
   D-Glucose 6-phosphate <-> D-Fructose 6-phosphate  (chloroplast)
   Genes: 309436
   KEGG R02740
   Note: Chloroplastic G-6-P conversion to F-6-P. Info on gene annotation in: doi:10.1371/journal.pone.0001426. Downregulated during dark.

11. pyruvate kinase, cytoplasmic (PYK_c), EC 2.7.1.40
   H+ + ADP + Phosphoenolpyruvate -> ATP + Pyruvate  (cytoplasm)
   Genes: (311084) or (300925) or (303934) or (301920)
   KEGG R00200
   Note: Based on homology. Constantly active but individual genes are more active in the dark. DOI: 10.1371/journal.pone.0110154

12. pyruvate kinase, mitochondrial (PYK_m), EC 2.7.1.40
   H+ + ADP + Phosphoenolpyruvate -> ATP + Pyruvate  (mitochondrion)
   Genes: (307209) or (309122)
   KEGG R00200
   Note: Based on homology. Highest expression during light exposure. DOI: 10.1371/journal.pone.0110154

13. 3-deoxyphosphogluconate aldolase (EDA_m), EC 4.2.1.14
   2-Dehydro-3-deoxy-6-phospho-D-gluconate <-> Pyruvate + D-Glyceraldehyde 3-phosphate  (mitochondrion)
   Genes: 305728
   KEGG R05605
   Note: Enzyme is necessary for ED pathway in mitochondria. EST evidence and experimental data for reaction. doi: 10.1111/j.1365-313X.2012.04941.x

14. glyceraldehyde 3-phosphate dehydrogenase (NAD) (GAPDH_m), EC 1.2.1.12
   H+ + NADH + 3-Phospho-D-glyceroyl phosphate <-> Phosphate + NAD+ + D-Glyceraldehyde 3-phosphate  (mitochondrion)
   Genes: (307486) or (301292)
   KEGG R01061
   Note: Mitochondrial GAPDH reaction. 301292 is a fusion transcript with TPI. Mol. Biol. Evol. 17(2):213-223. 2000; doi:10.1371/journal.pone.0001426. Upregulated at dawn, slight down regulation at dusk.

15. triose-phosphate isomerase_mitochondria (TPI_m), EC 5.3.1.1
   D-Glyceraldehyde 3-phosphate <-> Dihydroxyacetone phosphate  (mitochondrion)
   Genes: 301292
   KEGG R01015
   Note: Mitochondial TPI reaction. Transcribed as a fusion with mito_GAPDH. Mol. Biol. Evol. 17(2):213-223. 2000

16. enolase, chloroplast (ENO_h), EC 4.2.1.11
   H2O + Phosphoenolpyruvate <-> 2-Phospho-D-glycerate  (chloroplast)
   Genes: 307556
   KEGG R00658
   Note: Based on homology. Upregulated at dusk.

17. phosphoglycerate mutase, chloroplast (PGAM_h), EC 5.4.2.11, 5.4.2.12
   3-Phospho-D-glycerate <-> 2-Phospho-D-glycerate  (chloroplast)
   Genes: (301411) or (305518) or (300753)
   KEGG R01518
   Note: Based on homology. Some expression data in www.plantphysiol.org/cgi/doi/10.1104/pp.112.206177.

18. enolase, mitochondria (ENO_m), EC 4.2.1.11
   H2O + Phosphoenolpyruvate <-> 2-Phospho-D-glycerate  (mitochondrion)
   Genes: 304097
   KEGG R00658
   Note: Based on homology.

19. phosphoglycerate mutase, mitochondria (PGAM_m), EC 5.4.2.11, 5.4.2.12
   3-Phospho-D-glycerate <-> 2-Phospho-D-glycerate  (mitochondrion)
   Genes: (303596) or (309379)
   KEGG R01518
   Note: Based on homology. Some expression data in www.plantphysiol.org/cgi/doi/10.1104/pp.112.206177

20. Phosphoribomutase; Phosphopentomutase (chloroplast) (PPM_h), EC 5.4.2.2
   alpha-D-Ribose 1-phosphate <-> alpha-D-Ribose 5-phosphate  (chloroplast)
   Genes: (301371) or (300708)
   KEGG R01057
   Note: Plastid/chloroplastic interconversion between ribose-5-phosphate and ribose-1-phosphate. Based on sequence homology. Assumed same enzymes as PGMs.

21. phosphoglycerate mutase, cytoplasm (PGAM_c), EC 5.4.2.11, 5.4.2.12
   3-Phospho-D-glycerate <-> 2-Phospho-D-glycerate  (cytoplasm)
   Genes: 307024
   KEGG R01518
   Note: Based on homology.

22. phosphoglycerate kinase, cytoplasmic (PGK_c), EC 2.7.2.3
   ATP + 3-Phospho-D-glycerate <-> ADP + 3-Phospho-D-glyceroyl phosphate  (cytoplasm)
   Genes: 306677
   KEGG R01512
   Note: Cytoplasmic PGK reaction. Slight downreg at dawn, slight upreg at dusk.

23. Glucokinase (GLK_c), EC 2.7.1.2
   ATP + D-Glucose -> H+ + ADP + D-Glucose 6-phosphate  (cytoplasm)
   Genes: 304809
   KEGG R00299
   Note: Cytosolic reaction. Both alpha and beta glucose are viable substrates. Might be ER located.

24. phosphoglycerate kinase, mitochondria (PGK_m), EC 2.7.2.3
   ATP + 3-Phospho-D-glycerate <-> ADP + 3-Phospho-D-glyceroyl phosphate  (mitochondrion)
   Genes: 307051
   KEGG R01512
   Note: Mitochondrial PGK reaction.

25. pyruvate kinase, chloroplast (PYK_h), EC 2.7.1.40
   H+ + ADP + Phosphoenolpyruvate -> ATP + Pyruvate  (chloroplast)
   Genes: 300571
   KEGG R00200
   Note: Based on homology. Slight down regulation in the light.

26. 6-phospho-d-gluconate hydro-lyase (EDD_m), EC 4.2.1.12
   6-Phospho-D-gluconate <-> H2O + 2-Dehydro-3-deoxy-6-phospho-D-gluconate  (mitochondrion)
   Genes: 308092
   KEGG R02036
   Note: Enzyme is necessary for ED pathway in mitochondria. EST evidence and experimental data for reaction. doi: 10.1111/j.1365-313X.2012.04941.x. However, also strong plastid targeting sequence and appears to be required for branched chain amino acid synthesis in plastid.

27. Beta-1,3-glycan synthesis (B13GS_c), EC 2.4.1.34
   UDP-glucose + D-Glucose 1-phosphate -> H+ + UDP + beta-1,3-glucan  (cytoplasm)
   Genes: 310952
   KEGG R03118
   Note: Based on homology. May not be the initiating reaction for laminarin biosynthesis. Pathway is currently uncharacterized in Pt.